# Biosynthesis of secondary metabolites - Stenotrophomonas acidaminiphila (part 3 of 3)
KEGG pathway sacz01110
Organism: Stenotrophomonas acidaminiphila (Prokaryotes > Bacteria > other Gammaproteobacteria > Stenotrophomonas)
The steps and any description are KEGG's general ones. This genome's genes are matched to them by orthology.

Further reactions
* S-Adenosylmethioninamine + Putrescine <=> Spermidine. S-Adenosylmethioninamine + Putrescine <=> 5'-Methylthioadenosine + Spermidine (R01920, EC 2.5.1.16). Catalysed by spermidine synthase: speE (AOT14_05560), AOT14_22880.
* sn-Glycerol 3-phosphate <=> Glycerone phosphate. sn-Glycerol 3-phosphate + NAD+ <=> Glycerone phosphate + NADH + H+ (R00842, EC 1.1.1.94). Catalysed by glycerol-3-phosphate dehydrogenase (NAD(P)+): gpsA (AOT14_04220).
* sn-Glycerol 3-phosphate <=> Glycerone phosphate. sn-Glycerol 3-phosphate + NADP+ <=> Glycerone phosphate + NADPH + H+ (R00844, EC 1.1.1.94). Catalysed by glycerol-3-phosphate dehydrogenase (NAD(P)+): gpsA.
* sn-Glycerol 3-phosphate <=> 1-Acyl-sn-glycerol 3-phosphate. sn-Glycerol 3-phosphate + Acyl-CoA <=> 1-Acyl-sn-glycerol 3-phosphate + CoA (R00851, EC 2.3.1.15). Catalysed by glycerol-3-phosphate O-acyltransferase: plsB (AOT14_36870).
* D-Ribulose 5-phosphate <=> D-Xylulose 5-phosphate (R01529, EC 5.1.3.1). Catalysed by ribulose-phosphate 3-epimerase: rpe (AOT14_32630).
* 2-Polyprenyl-6-methoxyphenol <=> 2-Polyprenyl-6-methoxy-1,4-benzoquinone. 2-Polyprenyl-6-methoxyphenol + Oxygen <=> 2-Polyprenyl-6-methoxy-1,4-benzoquinone + H2O (R08773, EC 1.14.13.-). Catalysed by 2-octaprenyl-6-methoxyphenol hydroxylase: ubiH.
* 2-Polyprenyl-6-methoxy-1,4-benzoquinone <=> 2-Polyprenyl-3-methyl-6-methoxy-1,4-benzoquinone. 2-Polyprenyl-6-methoxy-1,4-benzoquinone + S-Adenosyl-L-methionine <=> 2-Polyprenyl-3-methyl-6-methoxy-1,4-benzoquinone + S-Adenosyl-L-homocysteine (R08774). Catalysed by demethylmenaquinone methyltransferase / 2-methoxy-6-polyprenyl-1,4-benzoquinol methylase: ubiE.
* 2-Polyprenyl-3-methyl-6-methoxy-1,4-benzoquinone <=> 2-Polyprenyl-3-methyl-5-hydroxy-6-methoxy-1,4-benzoquinone. 2-Polyprenyl-3-methyl-6-methoxy-1,4-benzoquinone + Reduced acceptor + Oxygen <=> 2-Polyprenyl-3-methyl-5-hydroxy-6-methoxy-1,4-benzoquinone + Acceptor + H2O (R08775, EC 1.14.13.-). Catalysed by 3-demethoxyubiquinol 3-hydroxylase: ubiF_2; 3-demethoxyubiquinol 3-hydroxylase: coq7.
* D-Fructose 6-phosphate <=> D-Fructose 1,6-bisphosphate. ATP + D-Fructose 6-phosphate <=> ADP + D-Fructose 1,6-bisphosphate (R00756, EC 2.7.1.11). Catalysed by ATP-dependent phosphofructokinase / diphosphate-dependent phosphofructokinase: pfk (AOT14_28750).
* D-Fructose 1,6-bisphosphate <=> Glycerone phosphate + D-Glyceraldehyde 3-phosphate (R01068, EC 4.1.2.13). Catalysed by fructose-bisphosphate aldolase, class I: alf1 (AOT14_27960).
* D-Glyceraldehyde 3-phosphate <=> Glycerone phosphate (R01015, EC 5.3.1.1). Catalysed by triosephosphate isomerase (TIM): tpiA (AOT14_15020).
* D-Glyceraldehyde 3-phosphate <=> 3-Phospho-D-glyceroyl phosphate. D-Glyceraldehyde 3-phosphate + Orthophosphate + NAD+ <=> 3-Phospho-D-glyceroyl phosphate + NADH + H+ (R01061, EC 1.2.1.12). Catalysed by glyceraldehyde 3-phosphate dehydrogenase (phosphorylating): gap (AOT14_28030).
* D-Glyceraldehyde 3-phosphate + D-Fructose 6-phosphate <=> D-Erythrose 4-phosphate + D-Xylulose 5-phosphate. D-Fructose 6-phosphate + D-Glyceraldehyde 3-phosphate <=> D-Erythrose 4-phosphate + D-Xylulose 5-phosphate (R01067, EC 2.2.1.1). Catalysed by transketolase: tktA (AOT14_28130).
* D-Glyceraldehyde 3-phosphate + Sedoheptulose 7-phosphate <=> D-Xylulose 5-phosphate + D-Ribose 5-phosphate. Sedoheptulose 7-phosphate + D-Glyceraldehyde 3-phosphate <=> D-Ribose 5-phosphate + D-Xylulose 5-phosphate (R01641, EC 2.2.1.1). Catalysed by transketolase: tktA.
* D-Ribose 5-phosphate <=> 5-Phospho-alpha-D-ribose 1-diphosphate. ATP + D-Ribose 5-phosphate <=> AMP + 5-Phospho-alpha-D-ribose 1-diphosphate (R01049, EC 2.7.6.1). Catalysed by ribose-phosphate pyrophosphokinase: prs_1 (AOT14_08300), prs2 (AOT14_18540), prs_2 (AOT14_32490).
* D-Ribose 5-phosphate <=> D-Ribulose 5-phosphate (R01056, EC 5.3.1.6). Catalysed by ribose 5-phosphate isomerase A: rpiA (AOT14_28530); ribose 5-phosphate isomerase B: AOT14_00350.
* D-Glyceraldehyde 3-phosphate + Sedoheptulose 7-phosphate <=> D-Erythrose 4-phosphate + D-Fructose 6-phosphate. Sedoheptulose 7-phosphate + D-Glyceraldehyde 3-phosphate <=> D-Erythrose 4-phosphate + D-Fructose 6-phosphate (R08575, EC 2.2.1.2). Catalysed by transaldolase: talB_1 (AOT14_23500), talB_2 (AOT14_29270).
* D-Fructose 6-phosphate <=> D-Fructose 1,6-bisphosphate. D-Fructose 1,6-bisphosphate + H2O <=> D-Fructose 6-phosphate + Orthophosphate (R00762, EC 3.1.3.11). Catalysed by fructose-1,6-bisphosphatase I: AOT14_00160.
* D-Fructose 6-phosphate <=> D-Fructose 1,6-bisphosphate. Diphosphate + D-Fructose 6-phosphate <=> Orthophosphate + D-Fructose 1,6-bisphosphate (R00764, EC 2.7.1.90). Catalysed by ATP-dependent phosphofructokinase / diphosphate-dependent phosphofructokinase: pfk.
* 2-Oxoadipate <=> Glutaryl-CoA. 2-Oxoadipate + CoA + NAD+ <=> Glutaryl-CoA + CO2 + NADH + H+ (R01933, EC 1.2.1.-). Catalysed by dihydrolipoyl dehydrogenase: lpdA, odhL; 2-oxoglutarate dehydrogenase E2 component (dihydrolipoamide succinyltransferase): sucB.
* Glutaryl-CoA <=> Crotonoyl-CoA. Glutaryl-CoA + Electron-transferring flavoprotein <=> Crotonoyl-CoA + Reduced electron-transferring flavoprotein + CO2 (R02488, EC 1.3.8.6). Catalysed by glutaryl-CoA dehydrogenase: gcdH (AOT14_35220).
* Indole <=> L-Tryptophan. L-Serine + Indole <=> L-Tryptophan + H2O (R00674, EC 4.2.1.20). Catalysed by tryptophan synthase alpha chain: trpA; tryptophan synthase beta chain: trpB.
* S-Adenosyl-L-methionine <=> S-Adenosylmethioninamine. S-Adenosyl-L-methionine + H+ <=> S-Adenosylmethioninamine + CO2 (R00178, EC 4.1.1.50). Catalysed by S-adenosylmethionine decarboxylase: speD (AOT14_31580).
* L-Arginine <=> Urea + L-Ornithine. L-Arginine + H2O <=> L-Ornithine + Urea (R00551, EC 3.5.3.1). Catalysed by arginase: arcA_2 (AOT14_33520).
* L-Arginine <=> Agmatine. L-Arginine <=> Agmatine + CO2 (R00566, EC 4.1.1.19). Catalysed by arginine decarboxylase: speA (AOT14_05570).
* Prephenate <=> 3-(4-Hydroxyphenyl)pyruvate. Prephenate + NAD+ <=> 3-(4-Hydroxyphenyl)pyruvate + CO2 + NADH + H+ (R01728, EC 1.3.1.12). Catalysed by prephenate dehydrogenase: AOT14_23380.
* Isocitrate <=> 2-Oxoglutarate. Isocitrate + NAD+ <=> 2-Oxoglutarate + CO2 + NADH + H+ (R00709, EC 1.1.1.41). Catalysed by isocitrate dehydrogenase (NAD+): AOT14_09380.
* Isocitrate <=> Oxalosuccinate. Isocitrate + NADP+ <=> Oxalosuccinate + NADPH + H+ (R01899, EC 1.1.1.42). Catalysed by isocitrate dehydrogenase: icd (AOT14_01100).
* Oxalosuccinate <=> 2-Oxoglutarate. Oxalosuccinate <=> 2-Oxoglutarate + CO2 (R00268, EC 1.1.1.42). Catalysed by isocitrate dehydrogenase: icd.
* (S)-Malate <=> Fumarate. (S)-Malate <=> Fumarate + H2O (R01082, EC 4.2.1.2). Catalysed by fumarate hydratase, class I: AOT14_17300; fumarate hydratase, class II: fumC (AOT14_23210).
* D-Glucose 1-phosphate <=> alpha-D-Glucose 6-phosphate (R00959, EC 5.4.2.2). Catalysed by phosphomannomutase / phosphoglucomutase: algC, manB.
* alpha-D-Glucose 6-phosphate <=> beta-D-Glucose 6-phosphate (R02739, EC 5.1.3.15, 5.3.1.9). Catalysed by glucose-6-phosphate 1-epimerase: AOT14_00440; glucose-6-phosphate isomerase: pgi (AOT14_22410).
* beta-D-Glucose 6-phosphate <=> D-Glucono-1,5-lactone 6-phosphate. beta-D-Glucose 6-phosphate + NADP+ <=> D-Glucono-1,5-lactone 6-phosphate + NADPH + H+ (R02736, EC 1.1.1.363, 1.1.1.49). Catalysed by glucose-6-phosphate 1-dehydrogenase: zwf (AOT14_16500).
* D-Glucono-1,5-lactone 6-phosphate <=> 6-Phospho-D-gluconate. D-Glucono-1,5-lactone 6-phosphate + H2O <=> 6-Phospho-D-gluconate (R02035, EC 3.1.1.31). Catalysed by 6-phosphogluconolactonase: pgl (AOT14_16480).
* 6-Phospho-D-gluconate <=> D-Ribulose 5-phosphate. 6-Phospho-D-gluconate + NADP+ <=> D-Ribulose 5-phosphate + CO2 + NADPH + H+ (R01528, EC 1.1.1.44). Catalysed by 6-phosphogluconate dehydrogenase: gndA (AOT14_07020).
* 6-Phospho-D-gluconate <=> D-Ribulose 5-phosphate. 6-Phospho-D-gluconate + NAD+ <=> D-Ribulose 5-phosphate + CO2 + NADH + H+ (R10221, EC 1.1.1.343). Catalysed by 6-phosphogluconate dehydrogenase: gndA.
* beta-D-Glucose 6-phosphate <=> D-Glucono-1,5-lactone 6-phosphate. beta-D-Glucose 6-phosphate + NAD+ <=> D-Glucono-1,5-lactone 6-phosphate + NADH + H+ (R10907, EC 1.1.1.363). Catalysed by glucose-6-phosphate 1-dehydrogenase: zwf.
* alpha-D-Glucose 6-phosphate <=> beta-D-Fructose 6-phosphate (R02740, EC 5.3.1.9). Catalysed by glucose-6-phosphate isomerase: pgi.
* alpha-D-Glucose 6-phosphate <=> D-Fructose 6-phosphate (R13199, EC 5.3.1.9). Catalysed by glucose-6-phosphate isomerase: pgi.
* D-Glucose 1-phosphate <=> D-Glucose 6-phosphate (R08639, EC 5.4.2.2). Catalysed by phosphomannomutase / phosphoglucomutase: algC, manB.
* D-Glucose 6-phosphate <=> D-Glucose. ATP + D-Glucose <=> ADP + D-Glucose 6-phosphate (R00299, EC 2.7.1.2). Catalysed by glucokinase: AOT14_07160, AOT14_07200, glk (AOT14_16490), AOT14_19100.
* D-Glucose 6-phosphate <=> D-Fructose 6-phosphate (R00771, EC 5.3.1.9). Catalysed by glucose-6-phosphate isomerase: pgi.
* 1D-myo-Inositol 3-phosphate <=> myo-Inositol. 1D-myo-Inositol 3-phosphate + H2O <=> myo-Inositol + Orthophosphate (R01187, EC 3.1.3.25). Catalysed by myo-inositol-1(or 4)-monophosphatase: suhB (AOT14_15750).
* L-Homoserine <=> O-Succinyl-L-homoserine. Succinyl-CoA + L-Homoserine <=> CoA + O-Succinyl-L-homoserine (R01777, EC 2.3.1.46). Catalysed by homoserine O-acetyltransferase/O-succinyltransferase: metX (AOT14_16170), met2 (AOT14_26460).
* O-Succinyl-L-homoserine <=> Succinate + L-Cystathionine. O-Succinyl-L-homoserine + L-Cysteine <=> L-Cystathionine + Succinate (R03260, EC 2.5.1.48). Catalysed by cystathionine gamma-synthase: metB (AOT14_26450).
* Succinate <=> Succinyl-CoA. ATP + Succinate + CoA <=> ADP + Orthophosphate + Succinyl-CoA (R00405, EC 6.2.1.5). Catalysed by succinyl-CoA synthetase alpha subunit: sucD (AOT14_27410); succinyl-CoA synthetase beta subunit: sucC (AOT14_27420).
* Succinate <=> Fumarate. Quinone + Succinate <=> Hydroquinone + Fumarate (R02164, EC 1.3.5.1). Catalysed by succinate dehydrogenase flavoprotein subunit: sdhA_2 (AOT14_16560); succinate dehydrogenase iron-sulfur subunit: sdhB (AOT14_16570); succinate dehydrogenase cytochrome b subunit: sdhC (AOT14_16540); succinate dehydrogenase membrane anchor subunit: sdhD (AOT14_16550).
* Succinate <=> Succinyl-CoA. Succinyl-CoA + Acetate <=> Acetyl-CoA + Succinate (R10343, EC 2.8.3.18). Catalysed by succinyl-CoA:acetate CoA-transferase: AOT14_31100.
* L-Threonine <=> 2-Oxobutanoate. L-Threonine <=> 2-Oxobutanoate + Ammonia (R00996, EC 4.3.1.19). Catalysed by threonine dehydratase: AOT14_04690, tdcB.
* beta-Citronellol <=> (R)-(+)-Citronellal. beta-Citronellol + NAD+ <=> (R)-(+)-Citronellal + NADH + H+ (R10125, EC 1.1.1.-). Catalysed by citronellol/citronellal dehydrogenase: AOT14_28670.
* Penicillin <=> 6-Aminopenicillanate. Penicillin + H2O <=> Carboxylate + 6-Aminopenicillanate (R02170, EC 3.5.1.11). Catalysed by penicillin G amidase: AOT14_24720.
* Penicillin <=> Penicilloic acid. Penicillin + H2O <=> Penicilloic acid (R06363, EC 3.5.2.6). Catalysed by beta-lactamase class A: AOT14_11010, AOT14_15430.
* Fe-coproporphyrin III <=> Coproporphyrin III. Fe-coproporphyrin III + 2 H+ <=> Coproporphyrin III + Fe2+ (R11329, EC 4.99.1.9). Catalysed by protoporphyrin/coproporphyrin ferrochelatase: hemH.
* Aminofructose 6-phosphate <=> Iminoerythrose 4-phosphate. Aminofructose 6-phosphate + D-Ribose 5-phosphate <=> Iminoerythrose 4-phosphate + Sedoheptulose 7-phosphate (R06590, EC 2.2.1.1). Catalysed by transketolase: tktA.
* AMP <=> ADP. ATP + AMP <=> 2 ADP (R00127, EC 2.7.4.3). Catalysed by adenylate kinase: adk (AOT14_28740).
* IMP <=> 1-(5'-Phosphoribosyl)-5-formamido-4-imidazolecarboxamide. IMP + H2O <=> 1-(5'-Phosphoribosyl)-5-formamido-4-imidazolecarboxamide (R01127, EC 3.5.4.10). Catalysed by phosphoribosylaminoimidazolecarboxamide formyltransferase / IMP cyclohydrolase: purH (AOT14_31270).
* IMP <=> Xanthosine 5'-phosphate. IMP + NAD+ + H2O <=> Xanthosine 5'-phosphate + NADH + H+ (R01130, EC 1.1.1.205). Catalysed by IMP dehydrogenase: guaB (AOT14_21640).
* Xanthosine 5'-phosphate <=> Xanthine. Xanthosine 5'-phosphate + Diphosphate <=> Xanthine + 5-Phospho-alpha-D-ribose 1-diphosphate (R02142, EC 2.4.2.8). Catalysed by hypoxanthine phosphoribosyltransferase: hpt (AOT14_12990).
* Xanthosine 5'-phosphate <=> Xanthosine. Xanthosine 5'-phosphate + H2O <=> Xanthosine + Orthophosphate (R02719, EC 3.1.3.5). Catalysed by 5'-nucleotidase: AOT14_22890; 5'/3'-nucleotidase: surE (AOT14_14650).
* L-Asparagine <=> L-Aspartate. L-Asparagine + H2O <=> L-Aspartate + Ammonia (R00485, EC 3.5.1.1). Catalysed by L-asparaginase: AOT14_08140; L-asparaginase / beta-aspartyl-peptidase: ansA (AOT14_08360).
* Sulfate <=> Adenylyl sulfate. ATP + Sulfate <=> Diphosphate + Adenylyl sulfate (R00529, EC 2.7.7.4). Catalysed by bifunctional enzyme CysN/CysC: nodQ (AOT14_27840); sulfate adenylyltransferase subunit 2: cysD (AOT14_27850).
* L-Asparagine <=> L-Aspartate. ATP + L-Aspartate + L-Glutamine + H2O <=> AMP + Diphosphate + L-Asparagine + L-Glutamate (R00578, EC 6.3.5.4). Catalysed by asparagine synthase (glutamine-hydrolysing): AOT14_22170, asnB (AOT14_24740), stcC (AOT14_30760).
* N-Acetylornithine <=> L-Ornithine. N-Acetylornithine + H2O <=> Acetate + L-Ornithine (R00669, EC 3.5.1.16). Catalysed by acetylornithine deacetylase: AOT14_16000.
* Ethanol <=> Acetaldehyde. Ethanol + NADP+ <=> Acetaldehyde + NADPH + H+ (R00746, EC 1.1.1.2). Catalysed by alcohol dehydrogenase (NADP+): AOT14_17790.
* Ethanol <=> Acetaldehyde. Ethanol + NAD+ <=> Acetaldehyde + NADH + H+ (R00754, EC 1.1.1.1). Catalysed by S-(hydroxymethyl)glutathione dehydrogenase / alcohol dehydrogenase: adhC (AOT14_07450); alcohol dehydrogenase, propanol-preferring: AOT14_00200.
* 5-Phosphoribosylamine <=> 5-Phospho-alpha-D-ribose 1-diphosphate. 5-Phosphoribosylamine + Diphosphate + L-Glutamate <=> L-Glutamine + 5-Phospho-alpha-D-ribose 1-diphosphate + H2O (R01072, EC 2.4.2.14). Catalysed by amidophosphoribosyltransferase: purF (AOT14_09240).
* L-Leucine <=> 4-Methyl-2-oxopentanoate. L-Leucine + H2O + NAD+ <=> 4-Methyl-2-oxopentanoate + Ammonia + NADH + H+ (R01088, EC 1.4.1.9). Catalysed by leucine dehydrogenase: vdh.
* L-Leucine <=> 4-Methyl-2-oxopentanoate. L-Leucine + 2-Oxoglutarate <=> 4-Methyl-2-oxopentanoate + L-Glutamate (R01090, EC 2.6.1.42). Catalysed by branched-chain amino acid aminotransferase: ilvE.
* Butanoyl-CoA <=> Crotonoyl-CoA. Butanoyl-CoA + NAD+ <=> Crotonoyl-CoA + NADH + H+ (R01171, EC 1.3.1.44). Catalysed by enoyl-[acyl-carrier protein] reductase / trans-2-enoyl-CoA reductase (NAD+): AOT14_16980.
* beta-D-Glucose <=> beta-D-Glucose 6-phosphate. ATP + beta-D-Glucose <=> ADP + beta-D-Glucose 6-phosphate (R01600, EC 2.7.1.2). Catalysed by glucokinase: AOT14_07160, AOT14_07200, glk, AOT14_19100.
* alpha-D-Glucose <=> alpha-D-Glucose 6-phosphate. ATP + alpha-D-Glucose <=> ADP + alpha-D-Glucose 6-phosphate (R01786, EC 2.7.1.2). Catalysed by glucokinase: AOT14_07160, AOT14_07200, glk, AOT14_19100.
* (S)-3-Hydroxybutanoyl-CoA <=> Acetoacetyl-CoA. (S)-3-Hydroxybutanoyl-CoA + NAD+ <=> Acetoacetyl-CoA + NADH + H+ (R01975, EC 1.1.1.35). Catalysed by 3-hydroxyacyl-CoA dehydrogenase: AOT14_01810; 3-hydroxyacyl-CoA dehydrogenase / enoyl-CoA hydratase / 3-hydroxybutyryl-CoA epimerase: AOT14_12840.
* N-Acetylornithine <=> N-Acetyl-L-glutamate 5-semialdehyde. N-Acetylornithine + 2-Oxoglutarate <=> N-Acetyl-L-glutamate 5-semialdehyde + L-Glutamate (R02283, EC 2.6.1.11). Catalysed by acetylornithine/N-succinyldiaminopimelate aminotransferase: argD (AOT14_28650).
* Prunasin <=> Mandelonitrile. Prunasin + H2O <=> Mandelonitrile + D-Glucose (R02558, EC 3.2.1.21). Catalysed by beta-glucosidase: bglX.
* Prunasin <=> Amygdalin. Prunasin + D-Glucose <=> Amygdalin + H2O (R02985, EC 3.2.1.21). Catalysed by beta-glucosidase: bglX.
* (S)-3-Hydroxybutanoyl-CoA <=> Crotonoyl-CoA. (S)-3-Hydroxybutanoyl-CoA <=> Crotonoyl-CoA + H2O (R03026, EC 4.2.1.150, 4.2.1.17). Catalysed by short-chain-enoyl-CoA hydratase: crt2 (AOT14_24490); 3-hydroxyacyl-CoA dehydrogenase / enoyl-CoA hydratase / 3-hydroxybutyryl-CoA epimerase: AOT14_12840.
* Links (S)-2-Methylbutanoyl-CoA and CoA. (S)-2-Methylbutanoyl-CoA + Enzyme N6-(dihydrolipoyl)lysine <=> CoA + [Dihydrolipoyllysine-residue (2-methylpropanoyl)transferase] S-(2-methylbutanoyl)dihydrolipoyllysine (R03174, EC 2.3.1.168). Catalysed by 2-oxoisovalerate dehydrogenase E2 component (dihydrolipoyl transacylase): AOT14_32850.
* 5-Phosphoribosylamine <=> 5'-Phosphoribosylglycinamide. ATP + 5-Phosphoribosylamine + Glycine <=> ADP + Orthophosphate + 5'-Phosphoribosylglycinamide (R04144, EC 6.3.4.13). Catalysed by phosphoribosylamine---glycine ligase: purD (AOT14_31300).
* 5'-Phosphoribosylglycinamide <=> 5'-Phosphoribosyl-N-formylglycinamide. 10-Formyltetrahydrofolate + 5'-Phosphoribosylglycinamide <=> Tetrahydrofolate + 5'-Phosphoribosyl-N-formylglycinamide (R04325, EC 2.1.2.2). Catalysed by phosphoribosylglycinamide formyltransferase 1: purN (AOT14_27380).
* 5'-Phosphoribosyl-N-formylglycinamide <=> 2-(Formamido)-N1-(5'-phosphoribosyl)acetamidine. ATP + 5'-Phosphoribosyl-N-formylglycinamide + L-Glutamine + H2O <=> ADP + Orthophosphate + 2-(Formamido)-N1-(5'-phosphoribosyl)acetamidine + L-Glutamate (R04463, EC 6.3.5.3). Catalysed by phosphoribosylformylglycinamidine synthase: purL (AOT14_30450).
* 2-(Formamido)-N1-(5'-phosphoribosyl)acetamidine <=> Aminoimidazole ribotide. ATP + 2-(Formamido)-N1-(5'-phosphoribosyl)acetamidine <=> ADP + Orthophosphate + Aminoimidazole ribotide (R04208, EC 6.3.3.1). Catalysed by phosphoribosylformylglycinamidine cyclo-ligase: purM (AOT14_27350).
* Aminoimidazole ribotide <=> 5-Carboxyamino-1-(5-phospho-D-ribosyl)imidazole. ATP + Aminoimidazole ribotide + HCO3- <=> ADP + Orthophosphate + 5-Carboxyamino-1-(5-phospho-D-ribosyl)imidazole (R07404, EC 6.3.4.18). Catalysed by 5-(carboxyamino)imidazole ribonucleotide synthase: purK (AOT14_14080).
* 5-Carboxyamino-1-(5-phospho-D-ribosyl)imidazole <=> 1-(5-Phospho-D-ribosyl)-5-amino-4-imidazolecarboxylate (R07405, EC 5.4.99.18). Catalysed by 5-(carboxyamino)imidazole ribonucleotide mutase: purE (AOT14_14070).
* 1-(5-Phospho-D-ribosyl)-5-amino-4-imidazolecarboxylate <=> 1-(5'-Phosphoribosyl)-5-amino-4-(N-succinocarboxamide)-imidazole. ATP + 1-(5-Phospho-D-ribosyl)-5-amino-4-imidazolecarboxylate + L-Aspartate <=> ADP + Orthophosphate + 1-(5'-Phosphoribosyl)-5-amino-4-(N-succinocarboxamide)-imidazole (R04591, EC 6.3.2.6). Catalysed by phosphoribosylaminoimidazole-succinocarboxamide synthase: purC (AOT14_32650).
* 1-(5'-Phosphoribosyl)-5-amino-4-(N-succinocarboxamide)-imidazole <=> 1-(5'-Phosphoribosyl)-5-amino-4-imidazolecarboxamide. 1-(5'-Phosphoribosyl)-5-amino-4-(N-succinocarboxamide)-imidazole <=> Fumarate + 1-(5'-Phosphoribosyl)-5-amino-4-imidazolecarboxamide (R04559, EC 4.3.2.2). Catalysed by adenylosuccinate lyase: purB (AOT14_23220).
* 1-(5'-Phosphoribosyl)-5-amino-4-imidazolecarboxamide <=> 1-(5'-Phosphoribosyl)-5-formamido-4-imidazolecarboxamide. 10-Formyltetrahydrofolate + 1-(5'-Phosphoribosyl)-5-amino-4-imidazolecarboxamide <=> Tetrahydrofolate + 1-(5'-Phosphoribosyl)-5-formamido-4-imidazolecarboxamide (R04560, EC 2.1.2.3). Catalysed by phosphoribosylaminoimidazolecarboxamide formyltransferase / IMP cyclohydrolase: purH.
* 5'-Phosphoribosylglycinamide <=> 5'-Phosphoribosyl-N-formylglycinamide. Formate + ATP + 5'-Phosphoribosylglycinamide <=> ADP + Orthophosphate + 5'-Phosphoribosyl-N-formylglycinamide (R06974, EC 6.3.1.21). Catalysed by phosphoribosylglycinamide formyltransferase 2: purT (AOT14_25530).
* (2S,3S)-3-Hydroxy-2-methylbutanoyl-CoA <=> 2-Methylacetoacetyl-CoA. (2S,3S)-3-Hydroxy-2-methylbutanoyl-CoA + NAD+ <=> 2-Methylacetoacetyl-CoA + NADH + H+ (R04203, EC 1.1.1.35). Catalysed by 3-hydroxyacyl-CoA dehydrogenase: AOT14_01810; 3-hydroxyacyl-CoA dehydrogenase / enoyl-CoA hydratase / 3-hydroxybutyryl-CoA epimerase: AOT14_12840.
* (2S,3S)-3-Hydroxy-2-methylbutanoyl-CoA <=> 2-Methylbut-2-enoyl-CoA. (2S,3S)-3-Hydroxy-2-methylbutanoyl-CoA <=> 2-Methylbut-2-enoyl-CoA + H2O (R04204, EC 4.2.1.17). Catalysed by 3-hydroxyacyl-CoA dehydrogenase / enoyl-CoA hydratase / 3-hydroxybutyryl-CoA epimerase: AOT14_12840.
* 2-Octaprenyl-6-methoxy-1,4-benzoquinone <=> 2-Octaprenyl-3-methyl-6-methoxy-1,4-benzoquinone. 2-Octaprenyl-6-methoxy-1,4-benzoquinone + S-Adenosyl-L-methionine <=> 2-Octaprenyl-3-methyl-6-methoxy-1,4-benzoquinone + S-Adenosyl-L-homocysteine (R04990). Catalysed by demethylmenaquinone methyltransferase / 2-methoxy-6-polyprenyl-1,4-benzoquinol methylase: ubiE.
* 2-Octaprenyl-3-methyl-5-hydroxy-6-methoxy-1,4-benzoquinone <=> Ubiquinone-8. 2-Octaprenyl-3-methyl-5-hydroxy-6-methoxy-1,4-benzoquinone + S-Adenosyl-L-methionine <=> Ubiquinone-8 + S-Adenosyl-L-homocysteine (R05614, EC 2.1.1.64). Catalysed by 2-polyprenyl-6-hydroxyphenyl methylase / 3-demethylubiquinone-9 3-methyltransferase: ubiG.
* UDP-glucose <=> D-Glucose 1-phosphate. UTP + D-Glucose 1-phosphate <=> Diphosphate + UDP-glucose (R00289, EC 2.7.7.9). Catalysed by UTP--glucose-1-phosphate uridylyltransferase: galU (AOT14_21770).
* UDP-glucose <=> Amylose. UDP-glucose + Amylose <=> UDP + Amylose (R00292, EC 2.4.1.11). Catalysed by glycogen synthase: mshA (AOT14_27510).
* D-Fructose <=> D-Fructose 6-phosphate. ATP + D-Fructose <=> ADP + D-Fructose 6-phosphate (R00760, EC 2.7.1.4). Catalysed by fructokinase: scrK (AOT14_01290).
* Sucrose <=> D-Fructose. Sucrose + H2O <=> D-Fructose + D-Glucose (R00801, EC 3.2.1.20). Catalysed by alpha-glucosidase: aglA (AOT14_11490), AOT14_11510, AOT14_12540.
* UDP-glucose <=> alpha,alpha'-Trehalose 6-phosphate. UDP-glucose + alpha-D-Glucose 6-phosphate <=> UDP + alpha,alpha'-Trehalose 6-phosphate (R02737, EC 2.4.1.15). Catalysed by trehalose 6-phosphate synthase: otsA (AOT14_10780).
* alpha,alpha'-Trehalose 6-phosphate <=> alpha,alpha-Trehalose. alpha,alpha'-Trehalose 6-phosphate + H2O <=> alpha,alpha-Trehalose + Orthophosphate (R02778, EC 3.1.3.12). Catalysed by trehalose 6-phosphate phosphatase: otsB (AOT14_10800).
* (S)-3-Methyl-2-oxopentanoic acid + Enzyme N6-(lipoyl)lysine <=> [Dihydrolipoyllysine-residue (2-methylpropanoyl)transferase] S-(2-methylbutanoyl)dihydrolipoyllysine + CO2 (R04225, EC 1.2.4.4). Catalysed by 2-oxoisovalerate dehydrogenase E1 component subunit alpha: pdhA (AOT14_32820); 2-oxoisovalerate dehydrogenase E1 component subunit beta: AOT14_32830; 2-oxoisovalerate dehydrogenase E1 component: AOT14_22180.
* Enzyme N6-(dihydrolipoyl)lysine + NAD+ <=> Enzyme N6-(lipoyl)lysine + NADH + H+ (R07618, EC 1.8.1.4). Catalysed by dihydrolipoyl dehydrogenase: lpdA, odhL.

Other genes on the map
* nadE_1 (AOT14_21880): NAD synthetase [K12251; EC 3.5.1.53]

Modules complete in this genome
* Valine/isoleucine biosynthesis, pyruvate => valine / 2-oxobutanoate => isoleucine (M00019)
* Shikimate pathway, phosphoenolpyruvate + erythrose-4P => chorismate (M00022)
* Tryptophan biosynthesis, chorismate => tryptophan (M00023)
* Phenylalanine biosynthesis, chorismate => phenylpyruvate => phenylalanine (M00024)
* Histidine biosynthesis, PRPP => histidine (M00026)
* Glyoxylate cycle (M00012)
* Pantothenate biosynthesis, valine/L-aspartate => pantothenate (M00119)
* Threonine biosynthesis, aspartate => homoserine => threonine (M00018)
* Heme biosynthesis, plants and bacteria, glutamate => heme (M00121)
* Leucine biosynthesis, 2-oxoisovalerate => 2-oxoisocaproate (M00432)
* Siroheme biosynthesis, glutamyl-tRNA => siroheme (M00846)
* dTDP-L-Rha biosynthesis, Glc-1P => dTDP-L-Rha (M00793)

Related pathways
* Glycolysis / Gluconeogenesis; Citrate cycle (TCA cycle); Pentose phosphate pathway; Ascorbate and aldarate metabolism; Ubiquinone and other terpenoid-quinone biosynthesis; Arginine biosynthesis; Purine metabolism; Alanine, aspartate and glutamate metabolism; Glycine, serine and threonine metabolism; Monobactam biosynthesis; Cysteine and methionine metabolism; Valine, leucine and isoleucine degradation; Valine, leucine and isoleucine biosynthesis; Lysine biosynthesis; Penicillin and cephalosporin biosynthesis; Carbapenem biosynthesis; Histidine metabolism; Tryptophan metabolism; Phenylalanine, tyrosine and tryptophan biosynthesis; Novobiocin biosynthesis; Cyanoamino acid metabolism; Starch and sucrose metabolism; Streptomycin biosynthesis; Polyketide sugar unit biosynthesis; Acarbose and validamycin biosynthesis; Glycerolipid metabolism; Glycerophospholipid metabolism; alpha-Linolenic acid metabolism; Glyoxylate and dicarboxylate metabolism; Butanoate metabolism; Riboflavin metabolism; Pantothenate and CoA biosynthesis; Porphyrin metabolism; Terpenoid backbone biosynthesis; Biosynthesis of various plant secondary metabolites
